One subsystem of ScoHomology (Salb-GEM), a genome-scale metabolic model of Streptomyces albus J1074: 32 reactions and 42 genes.
The model file names no subsystems; reactions are grouped by the subsystem or pathway that their identifiers have in BiGG, VMH, KEGG or MetaCyc, so a group may be only a fragment of its pathway.

1. N-acetylornithinase;acetylornithine deacetylase, EC 3.5.1.16
   N2-Acetyl-L-ornithine + H2O ⇌ Acetate + Ornithine  (cytoplasm)
   Genes: AGI86844.1 or AGI91467.1 or AGI86844.1 or AGI91467.1
   Note: Included by getModelFromHomology

2. ornithine transaminase, EC 2.6.1.13
   2-Oxoglutarate + Ornithine ⇌ L-Glutamate 5-semialdehyde + L-Glutamate  (cytoplasm)
   Genes: AGI90237.1 or AGI86667.1
   Note: Included by getModelFromHomology

3. glutamate-5-semialdehyde dehydrogenase, EC 1.2.1.41
   L-Glutamate 5-phosphate + H+ + NADPH ⇌ L-Glutamate 5-semialdehyde + NADP+ + Phosphate  (cytoplasm)
   Genes: AGI90680.1
   Note: Included by getModelFromHomology

4. 4-aminobutyrate transaminase, EC 2.6.1.19
   4-Aminobutanoate + 2-Oxoglutarate ⇌ L-Glutamate + Succinic semialdehyde  (cytoplasm)
   Genes: AGI87563.1
   Note: Included by getModelFromHomology

5. N-acetylglutamate synthase, EC 2.3.1.1
   Acetyl-CoA + L-Glutamate → N-Acetyl-L-glutamate + CoA + H+  (cytoplasm)
   Genes: AGI91582.1
   Note: Included by getModelFromHomology

6. acetylglutamate kinase, EC 2.7.2.8
   N-Acetyl-L-glutamate + ATP → N-Acetyl-L-glutamyl 5-phosphate + ADP  (cytoplasm)
   Genes: AGI91583.1
   Note: Included by getModelFromHomology

7. N-acetyl-g-glutamyl-phosphate reductase, EC 1.2.1.38
   N-Acetyl-L-glutamate 5-semialdehyde + NADP+ + Phosphate ⇌ N-Acetyl-L-glutamyl 5-phosphate + H+ + NADPH  (cytoplasm)
   Genes: AGI91581.1
   Note: Included by getModelFromHomology

8. acetylornithine transaminase, EC 2.6.1.11
   N2-Acetyl-L-ornithine + 2-Oxoglutarate ⇌ N-Acetyl-L-glutamate 5-semialdehyde + L-Glutamate  (cytoplasm)
   Genes: AGI91584.1
   Note: Included by getModelFromHomology

9. carbamoyl-phosphate synthase (glutamine-hydrolysing), EC 6.3.5.5
   2 ATP + L-Glutamine + H2O + Bicarbonate ⇌ 2 ADP + Carbamoyl phosphate + L-Glutamate + 2 H+ + Phosphate  (cytoplasm)
   Genes: AGI91677.1 and AGI91676.1
   Note: Included by getModelFromHomology

10. L-erythro-4-Hydroxyglutamate:2-oxoglutarate aminotransferase, EC 2.6.1.1
   2-Oxoglutarate + L-erythro-4-Hydroxyglutamate ⇌ 4-Hydroxy-2-oxoglutarate + L-Glutamate  (cytoplasm)
   Genes: AGI90039.1 or AGI89532.1
   Note: Included by getModelFromHomology

11. glutamate 5-kinase, EC 2.7.2.11
   ATP + L-Glutamate ⇌ ADP + L-Glutamate 5-phosphate  (cytoplasm)
   Genes: AGI90678.1
   Note: Included by getModelFromHomology

12. Putrescine Transaminase, EC 2.6.1.82
   2-Oxoglutarate + Putrescine ⇌ 4-Aminobutanal + L-Glutamate  (cytoplasm)
   Genes: AGI91584.1
   Note: Included by getModelFromHomology

13. Aminobutyraldehyde dehydrogenase, EC 1.2.1.3
   4-Aminobutanal + H2O + NAD+ → 4-Aminobutanoate + 2 H+ + NADH  (cytoplasm)
   Genes: AGI87572.1 or AGI91536.1 or AGI89760.1 or AGI90216.1 or AGI90342.1 or AGI91536.1 or AGI87560.1
   Note: Included by getModelFromHomology

14. Succinate-semialdehyde dehydrogenase (NAD(P)+), EC 1.2.1.16
   H2O + NAD+ + Succinic semialdehyde → 2 H+ + NADH + Succinate  (cytoplasm)
   Genes: AGI86710.1 or AGI87874.1 or AGI90985.1 or AGI90152.1 or AGI90216.1
   Note: Included by getModelFromHomology

15. succinate-semialdehyde dehydrogenase (NADP), EC 1.2.1.16, 1.2.1.79
   H2O + NADP+ + Succinic semialdehyde → 2 H+ + NADPH + Succinate  (cytoplasm)
   Genes: AGI86710.1 or AGI87874.1 or AGI90985.1 or AGI90152.1 or AGI90216.1
   Note: Included by getModelFromHomology

16. agmatinase, EC 3.5.3.11
   Agmatine + H2O → Putrescine + Urea  (cytoplasm)
   Genes: AGI90556.1
   Note: Included by getModelFromHomology

17. spermidine synthase, EC 2.5.1.16
   S-Adenosylmethioninamine + Putrescine → 5-Methylthioadenosine + H+ + Spermidine  (cytoplasm)
   Genes: AGI89534.1 or AGI89534.1
   Note: Included by getModelFromHomology

18. 5'-methylthioadenosine phosphorylase, EC 2.4.2.28
   5-Methylthioadenosine + Phosphate ⇌ 5-Methylthio-5-deoxy-D-ribose 1-phosphate + Adenine  (cytoplasm)
   Genes: AGI88510.1
   Note: Included by getModelFromHomology

19. 5-methylthioribose-1-phosphate isomerase, EC 5.3.1.23
   5-Methylthio-5-deoxy-D-ribose 1-phosphate ⇌ 5-Methylthio-5-deoxy-D-ribulose 1-phosphate  (cytoplasm)
   Genes: AGI88277.1
   Note: Included by getModelFromHomology

20. guanidinobutyramidase, EC 3.5.1.4
   4-guanidinobutyramide + H2O → 4-guanidinobutanoate + Ammonium  (cytoplasm)
   Genes: AGI87263.1 or AGI91793.1
   Note: Included by getModelFromHomology

21. guanidinobutyrase;guanidinobutyrate amidinohydrolase, EC 3.5.3.7
   4-guanidinobutanoate + H2O → 4-Aminobutanoate + Urea  (cytoplasm)
   Genes: AGI90556.1
   Note: Included by getModelFromHomology

22. aminopeptidase (pro-gly), EC 3.4.11.2
   H2O + L-Prolinylglycine → Glycine + L-Proline  (cytoplasm)
   Genes: AGI90633.1 or AGI90638.1 or AGI91185.1 or AGI90633.1 or AGI90638.1 or AGI91185.1 or AGI90633.1 or AGI90638.1 or AGI91185.1
   Note: Included by getModelFromHomology

23. Proline dehydrogenase, EC 1.5.99.8
   FAD + L-Proline → 1-Pyrroline-5-carboxylate + FADH2 + H+  (cytoplasm)
   Genes: AGI87701.1
   Note: Included by getModelFromHomology

24. 1-pyrroline-5-carboxylate dehydrogenase, EC 1.2.1.88
   1-Pyrroline-5-carboxylate + 2 H2O + NAD+ → L-Glutamate + H+ + NADH  (cytoplasm)
   Genes: AGI87700.1 or AGI88532.1
   Note: Included by getModelFromHomology

25. pyrroline-5-carboxylate reductase, EC 1.5.1.2
   1-Pyrroline-5-carboxylate + 2 H+ + NADPH → NADP+ + L-Proline  (cytoplasm)
   Genes: AGI89854.1
   Note: Included by getModelFromHomology

26. aminopropylcadaverine synthase, EC 2.5.1.16
   1,5-Diaminopentane + S-Adenosylmethioninamine → 5-Methylthioadenosine + H+ + N-3-aminopropyl-1,5-diaminopentane  (cytoplasm)
   Genes: AGI89534.1 or AGI89534.1
   Note: Included by getModelFromHomology

27. argininosuccinate synthase, EC 6.3.4.5
   L-Aspartate + ATP + L-Citrulline → AMP + N(omega)-(L-Arginino)succinate + H+ + Diphosphate  (cytoplasm)
   Genes: AGI87902.1
   Note: Included by getModelFromHomology

28. argininosuccinate lyase, EC 4.3.2.1
   N(omega)-(L-Arginino)succinate ⇌ L-Arginine + Fumarate  (cytoplasm)
   Genes: AGI91592.1
   Note: Included by getModelFromHomology

29. L-hydroxyproline reductase (NADP), EC 1.5.1.2
   L-1-Pyrroline-3-hydroxy-5-carboxylate + 2 H+ + NADPH → trans-4-Hydroxy-L-proline + NADP+  (cytoplasm)
   Genes: AGI89854.1
   Note: Included by getModelFromHomology

30. 4-acetamidobutanal dehydrogenase, EC 1.2.1.3
   H2O + 4-acetamidobutanal + NAD+ → 4-acetamidobutanoate + 2 H+ + NADH  (cytoplasm)
   Genes: AGI86766.1 or AGI87572.1 or AGI87579.1 or AGI90216.1 or AGI90342.1 or AGI91536.1 or AGI87572.1 or AGI91536.1 or AGI89760.1 or AGI90152.1 or AGI90216.1 or AGI90216.1 or AGI90342.1 or AGI91536.1 or AGI86766.1 or AGI87572.1 or AGI87579.1 or AGI90342.1 or AGI91536.1 or AGI87560.1 or AGI90216.1 or AGI87572.1 or AGI91536.1
   Note: Included by getModelFromHomology

31. L-1-pyrroline-3-hydroxy-5-carboxylate dehydrogenase, EC 1.2.1.88
   L-1-Pyrroline-3-hydroxy-5-carboxylate + 2 H2O + NAD+ → L-erythro-4-Hydroxyglutamate + H+ + NADH  (cytoplasm)
   Genes: AGI87700.1 or AGI88532.1
   Note: Included by getModelFromHomology

32. 1-pyrroline-5-carboxylate dehydrogenase, EC 1.2.1.88
   L-1-Pyrroline-3-hydroxy-5-carboxylate + 2 H2O + NADP+ → L-erythro-4-Hydroxyglutamate + H+ + NADPH  (cytoplasm)
   Genes: AGI87700.1
   Note: Included by getModelFromHomology

Subsystem: Arginine and proline metabolism